E. coli iJR904 (bioasp/meneco-pp): Methylglyoxal Metabolism
Organism: an organism or community that the file does not name
8 reactions.
The model file names no subsystems; reactions are grouped by the subsystem or pathway that their identifiers have in BiGG, VMH, KEGG or MetaCyc, so a group may be only a fragment of its pathway.

1. Aminoacetone:oxygen oxidoreductase(deaminating)(flavin-containing) (AACTOOR), EC 1.4.3.21, 1.4.3.4, 1.4.3.6
   Aminoacetone + H2O + O2 → Hydrogen peroxide + Methylglyoxal + Ammonium  (cytosol)

2. Aldose reductase (methylglyoxal) (ALR2), EC 1.1.1, 1.1.1.-
   H+ + Methylglyoxal + Nicotinamide adenine dinucleotide phosphate - reduced → Acetol cytosol + Nicotinamide adenine dinucleotide phosphate  (cytosol)

3. D-Lactaldehyde:NAD+ 1-oxidoreductase (LALDO2x), EC 1.1.1.78, 1.1.1.79
   H+ + Methylglyoxal + Nicotinamide adenine dinucleotide - reduced → lald-D + Nicotinamide adenine dinucleotide  (cytosol)

4. Lacaldehyde reductase (R-propane-1,2-diol forming) (LCARR), EC 1.1.1.77
   H+ + lald-D + Nicotinamide adenine dinucleotide - reduced ⇌ Nicotinamide adenine dinucleotide + (R)-Propane-1,2-diol  (cytosol)

5. L-Lactaldehyde:NADP+ 1-oxidoreductase (LALDO3), EC 1.1.1.283, 1.2.1.49
   H+ + Methylglyoxal + Nicotinamide adenine dinucleotide phosphate - reduced → Nicotinamide adenine dinucleotide phosphate + lald-L  (cytosol)

6. Lactoylglutathione lyase (LGTHL), EC 4.4.1.5
   Reduced glutathione + Methylglyoxal → (R)-S-Lactoylglutathione  (cytosol)

7. Hydroxyacylglutathione hydrolase (GLYOX), EC 3.1.2.6
   H2O + (R)-S-Lactoylglutathione → Reduced glutathione + H+ + lac-D  (cytosol)

8. Methylglyoxal synthase (MGSA), EC 4.2.3.3
   Dihydroxyacetone phosphate → Methylglyoxal + Phosphate  (cytosol)